Halo_GEM_v2 (Halo-GEM): Selenocompound metabolism
Organism: an organism that the file does not name
5 reactions and 3 genes.

1. hydrogen selenide:NADP+ oxidoreductase (R03596), EC 1.8.1.9
   3 H2O + Selenide + 3 NADP+ => 3 NADPH + 5 H+ + Selenite  (cytosol)
   Genes: TD01GL001193

2. Selenomethionine:tRNAMet ligase (AMP-forming) (R04773), EC 6.1.1.10
   ATP + tRNA(Met) + L-selenomethionine => AMP + Selenomethionyl-tRNA(Met) + Diphosphate  (cytosol)
   Genes: TD01GL002012

3. Selenocystathionine L-homocysteine-lyase (deaminating) (R04941), EC 4.4.1.8
   L-selenocystathionine + H2O => Ammonium + Pyruvate + seleno-L-homocysteine  (cytosol)
   Genes: TD01GL000406

4. methaneselenol:NADP+ oxidoreductase (R09372), EC 1.8.1.9
   Methylselenic acid + 2 NADPH + 2 H+ => Methaneselenol + 2 H2O + 2 NADP+  (cytosol)
   Genes: TD01GL001193

5. R09368
   selenodiglutathione + Reduced glutathione => glutathioselenol + Oxidized glutathione  (cytosol)

Genes: TD01GL001193, TD01GL002012, TD01GL000406